Oxidative Phosphorylation in Bacteroides caccae ATCC 43185
Subsystem of EMBL GEMs Bacteroides caccae ATCC 43185, a genome-scale metabolic model of Bacteroides caccae ATCC 43185. It holds 7 reactions and 13 genes.
The model file names no subsystems; reactions are grouped by the subsystem or pathway that their identifiers have in BiGG, VMH, KEGG or MetaCyc, so a group may be only a fragment of its pathway.

reaction | equation | compartment | EC | gene rule | PMID
CA2abc: Calcium transport via ABC system | ATP [cytosol] + H2O [cytosol] + Calcium [extracellular space] → ADP [cytosol] + Calcium [cytosol] + H+ [cytosol] + Phosphate [cytosol] | several | 3.6.3.8 | WP_005675539.1 | -
CYTBD: Cytochrome oxidase bd (ubiquinol-8: 2 protons) | 2 H+ [cytosol] + 0.5 O2 [cytosol] + Ubiquinol-8 [cytosol] → H2O [cytosol] + Ubiquinone-8 [cytosol] + 2 H+ [extracellular space] | several | - | WP_005676400.1 and WP_005676401.1 | -
CYTBD2pp: Cytochrome oxidase bd (menaquinol-8: 2 protons) (periplasm) | 2 H+ [cytosol] + Menaquinol 8 [cytosol] + 0.5 O2 [cytosol] → H2O [cytosol] + Menaquinone 8 [cytosol] + 2 H+ [periplasm] | several | - | WP_005676400.1 and WP_005676401.1 | -
CYTBDpp: Cytochrome oxidase bd (ubiquinol-8: 2 protons) (periplasm) | 2 H+ [cytosol] + 0.5 O2 [cytosol] + Ubiquinol-8 [cytosol] → H2O [cytosol] + Ubiquinone-8 [cytosol] + 2 H+ [periplasm] | several | - | WP_005676400.1 and WP_005676401.1 | -
NADH5: NADH dehydrogenase (ubiquinone-8 ) | H+ + NADH + Ubiquinone-8 → NAD+ + Ubiquinol-8 | cytosol | - | WP_005677196.1 | -
POX: Pyruvate oxidase | H2O + Pyruvate + Ubiquinone-8 → Acetate + CO2 + Ubiquinol-8 | cytosol | - | WP_032855343.1 | -
TRDR: Thioredoxin reductase (NADPH) | H+ + NADPH + Oxidized thioredoxin → NADP+ + Reduced thioredoxin | cytosol | 1.8.1.9 | WP_005675269.1 or WP_005676691.1 or WP_005677457.1 or WP_005677781.1 or WP_005677782.1 or WP_085959273.1 or (WP_005677457.1 and WP_005677459.1) or (WP_005677457.1 and WP_005678674.1) | -